Valine, leucine, and isoleucine metabolism in Bacteroides xylanisolvens SD CC 2a
Subsystem of Bacteroides ovatus SD CC 2a (cgj-tang/MAMBO_MCMC_run), a genome-scale metabolic model of Bacteroides xylanisolvens SD CC 2a. It holds 24 reactions and 13 genes.
The model file names no subsystems; reactions are grouped by the subsystem or pathway that their identifiers have in BiGG, VMH, KEGG or MetaCyc, so a group may be only a fragment of its pathway.

1. dihydroxy-acid dehydratase (2,3-dihydroxy-3-methylbutanoate) (DHAD1), EC 4.2.1.9
   (R)-2,3-Dihydroxy-3-methylbutanoate → 3-methyl-2-oxobutanoate + H2O  (cytosol)
   Genes: 702444.3.peg.1114

2. 3-methyl-2-oxobutanoate synthase (3MOBS), EC 2.3.3.13, 4.1.3.12
   3-Carboxy-3-hydroxy-4-methylpentanoate + CoA + H+ ⇌ 3-methyl-2-oxobutanoate + Acetyl-CoA + H2O  (cytosol)
   Genes: 702444.3.peg.3119

3. valine transaminase (VALTA), EC 2.6.1.42
   2-Oxoglutarate + L-valine ⇌ 3-methyl-2-oxobutanoate + L-glutamate(1-)  (cytosol)
   Genes: 702444.3.peg.2348

4. isoleucine transaminase (ILETA), EC 2.6.1.42
   2-Oxoglutarate + L-isoleucine ⇌ 3-methyl-2-oxopentanoate + L-glutamate(1-)  (cytosol)
   Genes: 702444.3.peg.2348

5. leucine transaminase (LEUTA), EC 2.6.1.6
   2-Oxoglutarate + L-leucine ⇌ 4-methyl-2-oxopentanoate + L-glutamate(1-)  (cytosol)
   Genes: 702444.3.peg.2348

6. citramalate synthase (CITRAMALS)
   Acetyl-CoA + H2O + pyruvate → (R)-2-Methylmalate + CoA + H+  (cytosol)
   Genes: 702444.3.peg.3122

7. (R)-2-methylmalate dehydratase (2MMALD)
   (R)-2-Methylmalate ⇌ 2-Methylmaleate + H2O  (cytosol)

8. 3-isopropylmalate/(R)-2-methylmalate dehydratase (2MMALD2)
   2-Methylmaleate + H2O ⇌ D-erythro-3-Methylmalate  (cytosol)

9. 3-isopropylmalate dehydrogenase (EC 1.1.1.85) (IPMDr)
   3-Carboxy-2-hydroxy-4-methylpentanoate + NAD+ ⇌ 3-Carboxy-4-methyl-2-oxopentanoate + H+ + NADH  (cytosol)
   Genes: 702444.3.peg.2693

10. 2-Oxo-4-methyl-3-carboxypentanoate decarboxylation (OMCDC), EC 1.1.1.85
   3-Carboxy-4-methyl-2-oxopentanoate + H+ → 4-methyl-2-oxopentanoate + CO2  (cytosol)

11. 3-isopropylmalate dehydratase (IPPMIa), EC 4.2.1.33
   3-Carboxy-2-hydroxy-4-methylpentanoate ⇌ 2-Isopropylmaleate + H2O  (cytosol)
   Genes: 702444.3.peg.3120 and 702444.3.peg.3121

12. 2-isopropylmalate hydratase (IPPMIb), EC 4.2.1.33
   2-Isopropylmaleate + H2O ⇌ 3-Carboxy-3-hydroxy-4-methylpentanoate  (cytosol)
   Genes: 0000000.0.peg.3120 and 0000000.0.peg.3121

13. ketol-acid reductoisomerase (2,3-dihydroxy-3-methylbutanoate) (KARA1), EC 1.1.1.86
   (R)-2,3-Dihydroxy-3-methylbutanoate + NADP+ ⇌ (S)-2-Acetolactate + H+ + NADPH  (cytosol)
   Genes: 702444.3.peg.803

14. (S)-2-Acetolactate isomerase (ALACI), EC 5.4.99.3, 1.1.1.86
   (S)-2-Acetolactate ⇌ 2-Oxo-3-hydroxyisovalerate  (cytosol)
   Genes: 0000000.0.peg.803

15. ketol-acid reductoisomerase (2,3-dihydroxy-3-methylbutanoate) (KARA3), EC 1.1.1.86
   (R)-2,3-Dihydroxy-3-methylbutanoate + NADP+ ⇌ 2-Oxo-3-hydroxyisovalerate + H+ + NADPH  (cytosol)
   Genes: 702444.3.peg.803

16. Leucine oxidation by gut bacteria (LEUO)
   2 H2O + 3 L-leucine → CO2 + 2 Isocaproate + Isovalerate, 3-Methylbutanoate + 3 Ammonium  (cytosol)

17. L-threonine deaminase (THRD_L), EC 4.3.1.19
   L-threonine → 2-Oxobutanoate + Ammonium  (cytosol)

18. (S)-2-Aceto-2-hydroxybutanoate pyruvate-lyase (carboxylating) (ACHBPL), EC 2.2.1.6
   2-Oxobutanoate + Hydroxy ethyl Thiamin diphosphate ⇌ (S)-2-Aceto-2-hydroxybutanoate + Thiamine diphosphate  (cytosol)
   Genes: 702444.3.peg.1115 and 702444.3.peg.1116

19. (S)-2-Aceto-2-hydroxybutanoate isomerase (2AHBUTI), EC 1.1.1.86, 5.4.99.3
   (S)-2-Aceto-2-hydroxybutanoate ⇌ (R)-3-Hydroxy-3-methyl-2-oxopentanoate  (cytosol)
   Genes: 0000000.0.peg.803

20. (R)-2,3-Dihydroxy-3-methylpentanoate:NADP+ oxidoreductase (23DHMPO), EC 1.1.1.86
   (R)-2,3-Dihydroxy-3-methylpentanoate + NADP+ ⇌ (R)-3-Hydroxy-3-methyl-2-oxopentanoate + H+ + NADPH  (cytosol)
   Genes: 0000000.0.peg.803

21. ketol-acid reductoisomerase (2-Acetolactate) (KARA2), EC 1.1.1.86
   (S)-2-Aceto-2-hydroxybutanoate + H+ + NADPH ⇌ (R)-2,3-Dihydroxy-3-methylpentanoate + NADP+  (cytosol)
   Genes: 702444.3.peg.803

22. Dihydroxy-acid dehydratase (2,3-dihydroxy-3-methylpentanoate) (DHAD2), EC 4.2.1.9
   (R)-2,3-Dihydroxy-3-methylpentanoate → 3-methyl-2-oxopentanoate + H2O  (cytosol)
   Genes: 702444.3.peg.1114

23. Lipoamide synthase (LPAMS), EC 1.2.4.1
   S-Acetyldihydrolipoamide + Thiamine diphosphate → Hydroxy ethyl Thiamin diphosphate + lipoamide  (cytosol)

24. Valine oxidation by gut bacteria (VALO)
   4 H2O + 5 L-valine → CO2 + H+ + 6 Isobutyrate, 2-Methylpropanoate + 5 Ammonium  (cytosol)